Cardiolipin Biosynthesis CL(i-12:0/i-12:0/20:0/i-24:0) (SMP0554072)

Organism: Bos taurus
Category: Metabolite Pathway / Metabolic
Propagated by homology from SMP0375983

Description:
Cardiolipin (CL) is an important component of the inner mitochondrial membrane where it constitutes about 20% of the total lipid composition. It is essential for the optimal function of numerous enzymes that are involved in mitochondrial energy metabolism (Wikipedia). Cardiolipin biosynthesis occurs mainly in the mitochondria, but there also exists an alternative synthesis route for CDP-diacylglycerol that takes place in the endoplasmic reticulum. This second route may supplement this pathway. All membrane-localized enzymes are coloured dark green in the image. First, dihydroxyacetone phosphate (or glycerone phosphate) from glycolysis is used by the cytosolic enzyme glycerol-3-phosphate dehydrogenase [NAD(+)] to synthesize sn-glycerol 3-phosphate. Second, the mitochondrial outer membrane enzyme glycerol-3-phosphate acyltransferase esterifies an acyl-group to the sn-1 position of sn-glycerol 3-phosphate to form 1-acyl-sn-glycerol 3-phosphate (lysophosphatidic acid or LPA). Third, the enzyme 1-acyl-sn-glycerol-3-phosphate acyltransferase converts LPA into phosphatidic acid (PA or 1,2-diacyl-sn-glycerol 3-phosphate) by esterifying an acyl-group to the sn-2 position of the glycerol backbone. PA is then transferred to the inner mitochondrial membrane to continue cardiolipin synthesis. Fourth, magnesium-dependent phosphatidate cytidylyltransferase catalyzes the conversion of PA into CDP-diacylglycerol. Fifth, CDP-diacylglycerol--glycerol-3-phosphate 3-phosphatidyltransferase synthesizes phosphatidylglycerophosphate (PGP). Sixth, phosphatidylglycerophosphatase and protein-tyrosine phosphatase dephosphorylates PGP to form phosphatidylglycerol (PG). Last, cardiolipin synthase catalyzes the synthesis of cardiolipin by transferring a phosphatidyl group from a second CDP-diacylglycerol to PG. It requires a divalent metal cation cofactor.

Reactions among these elements:
1. Dihydroxyacetone phosphate + NADH => Glycerol 3-phosphate + NAD; enzyme: Glycerol-3-phosphate dehydrogenase [NAD(+)], cytoplasmic (GPD1)
2. Isododecanoyl-CoA + Glycerol 3-phosphate => Coenzyme A + LysoPA(i-12:0/0:0); enzyme: Glycerol-3-phosphate acyltransferase
3. LysoPA(i-12:0/0:0) + Isododecanoyl-CoA => PA(i-12:0/i-12:0) + Coenzyme A; enzyme: 1-Acyl-sn-glycerol-3-phosphate acyltransferase epsilon
4. Cytidine triphosphate + PA(i-12:0/i-12:0) => Pyrophosphate + CDP-DG(i-12:0/i-12:0); enzyme: Phosphatidate cytidylyltransferase 2
5. CDP-DG(i-12:0/i-12:0) + Glycerol 3-phosphate => PGP(i-12:0/i-12:0) + Cytidine monophosphate; enzyme: CDP-diacylglycerol--glycerol-3-phosphate 3-phosphatidyltransferase, mitochondrial

Proteins:
Glycerol-3-phosphate dehydrogenase [NAD(+)], cytoplasmic (GPD1, Q5EA88); Glycerol-3-phosphate dehydrogenase [NAD(+)], cytoplasmic (GPD1, Q2HJE6); Phosphatidate cytidylyltransferase 2 (CDS2, A0JNC1); CDP-diacylglycerol--glycerol-3-phosphate 3-phosphatidyltransferase, mitochondrial (PGS1, Q2KJ28); Glycerol-3-phosphate acyltransferase; 1-Acyl-sn-glycerol-3-phosphate acyltransferase epsilon; Phosphatidylglycerophosphatase and protein-tyrosine phosphatase 1; Cardiolipin synthase

Genes in the diagram:
GPAM, AGPAT4, PTPMT1, CRLS1

Metabolites:
CDP-DG(i-12:0/i-12:0); Coenzyme A; Cytidine monophosphate; Cytidine triphosphate; Dihydroxyacetone phosphate; Glycerol 3-phosphate; Hydrogen Ion; Isododecanoyl-CoA; LysoPA(i-12:0/0:0); NAD; NADH; PA(i-12:0/i-12:0); PG(16:0/16:0); PGP(i-12:0/i-12:0); Phosphate; Pyrophosphate; Water

References:
PMID 16305752, PMID 16276094, PMID 19393038